A KEGG organism pathway
Organism: Corynebacterium rhinophilum (Prokaryotes > Bacteria > Actinomycetota > Corynebacterium)
Projected from a reference pathway through KEGG orthologs, so not all of it need apply to this organism.
Only part of this genome's gene assignments is listed here.

Reactions:
- Acetyl-CoA => Malonyl-CoA. ATP + Acetyl-CoA + HCO3- <=> ADP + Orthophosphate + Malonyl-CoA (R00742, EC 6.4.1.2). Catalysed by acetyl-CoA carboxylase, biotin carboxylase subunit: accC (QP973_008945); acetyl-CoA carboxylase biotin carboxyl carrier protein: accB (QP973_008950).
- Hexadecanoic acid => Palmitoyl-CoA. ATP + Hexadecanoic acid + CoA <=> AMP + Palmitoyl-CoA + Diphosphate (R01280, EC 6.2.1.3). Catalysed by long-chain-fatty-acid---CoA ligase: QP973_001540.

This pathway is Fatty acid metabolism - Corynebacterium rhinophilum.
KEGG pathway crhn01212
Class: Pathway map

Modules complete in this genome:
- beta-Oxidation, acyl-CoA synthesis (M00086)
